Path2Models BMID000000142738: Pantothenate and CoA biosynthesis
Organism: Ruminococcus obeum A2-162
16 reactions and 14 genes.
The model assigns no subsystems; reactions are grouped by the KEGG pathway of their KEGG reaction, so a group may be only a fragment of its pathway. Arrows are two-way because the pipeline did not curate directions.

reaction | equation | compartment | EC | gene rule | PMID
MNXR1580_i: 5,6-Dihydrouracil amidohydrolase | H2O + 5,6-dihydrouracil ⇌ H(+) + N-carbamoyl-beta-alaninate | intracellular | 3.5.2.2 | CK5_30520 | -
MNXR392_i: pyruvate:pyruvate acetaldehydetransferase (decarboxylating) | H(+) + 2 pyruvate ⇌ CO(2) + 2-acetyllactate | intracellular | 2.2.1.6, 4.1.3.18 | CK5_01700 or CK5_23580 or CK5_31310 | -
MNXR3145_i: 2,3-Dihydroxy-3-methylbutanoate:NADP+ oxidoreductase (isomerizing) | H(+) + 2-acetyllactate + NADPH ⇌ NADP(+) + 2,3-dihydroxy-3-methylbutanoate | intracellular | 1.1.1.86 | CK5_31300 | -
MNXR1535_i: 2,3-Dihydroxy-3-methylbutanoate hydro-lyase | 2,3-dihydroxy-3-methylbutanoate ⇌ H2O + 3-methyl-2-oxobutanoate | intracellular | 4.2.1.9 | CK5_23570 | -
MNXR32586_i: L-Valine:2-oxoglutarate aminotransferase | 3-methyl-2-oxobutanoate + L-glutamate ⇌ L-valine zwitterion + 2-oxoglutarate | intracellular | 2.6.1.42, 2.6.1.6 | CK5_02980 or CK5_23280 | -
MNXR1788_i: (R)-Pantoate:NADP+ 2-oxidoreductase | H(+) + NADPH + 2-dehydropantoate ⇌ NADP(+) + (R)-pantoate | intracellular | 1.1.1.169 | CK5_01820 | -
MNXR4382_i: N-[(R)-4'-Phosphopantothenoyl]-L-cysteine carboxy-lyase | H(+) + N-[(R)-4-phosphonatopantothenoyl]-L-cysteinate ⇌ CO(2) + D-pantetheine 4'-phosphate | intracellular | 4.1.1.36 | CK5_30460 | -
MNXR5843_i: ATP:pantothenate 4'-phosphotransferase | H(+) + D-pantetheine 4'-phosphate + ADP ⇌ pantetheine + ATP | intracellular | 2.7.1.33, 2.7.1.34 | CK5_30440 | -
MNXR4514_i: ATP:pantetheine-4'-phosphate adenylyltransferase | H(+) + ATP + D-pantetheine 4'-phosphate ⇌ diphosphate(3-) + 3'-dephospho-CoA(2-) | intracellular | 2.7.7.3 | CK5_26220 | -
MNXR1772_i: ATP:dephospho-CoA 3'-phosphotransferase | H(+) + CoA + ADP ⇌ ATP + 3'-dephospho-CoA(2-) | intracellular | 2.7.1.24 | CK5_24760 | -
MNXR1773_i: Dephospho-CoA nucleotidohydrolase | H2O + 3'-dephospho-CoA(2-) ⇌ 2 H(+) + AMP + D-pantetheine 4'-phosphate | intracellular | 3.6.1.9 | CK5_26220 | -
MNXR4401_i: (R)-4'-Phosphopantothenate:L-cysteine ligase | H(+) + diphosphate(3-) + AMP + N-[(R)-4-phosphonatopantothenoyl]-L-cysteinate ⇌ ATP + (R)-4'-phosphopantothenate + L-cysteine zwitterion | intracellular | 6.3.2.5 | CK5_30460 | -
MNXR4400_i: (R)-4'-Phosphopantothenate:L-cysteine ligase | (R)-4'-phosphopantothenate + L-cysteine zwitterion + CTP(3-) ⇌ H(+) + diphosphate(3-) + CMP + N-[(R)-4-phosphonatopantothenoyl]-L-cysteinate | intracellular | 6.3.2.5 | CK5_30460 | -
MNXR15661_i: ATP:pantothenate 4'-phosphotransferase | H(+) + N-[(R)-4-phosphonatopantothenoyl]-L-cysteinate + ADP ⇌ ATP + N-[(R)-pantothenoyl]-L-cysteinate | intracellular | 2.7.1.33 | CK5_30440 | -
MNXR4362_i: ATP:pantothenate 4'-phosphotransferase | H(+) + (R)-4'-phosphopantothenate + ADP ⇌ ATP + (R)-pantothenate | intracellular | 2.7.1.33 | CK5_30440 | -
MNXR35618_i: CoA:apo-[acyl-carrier-protein] pantetheinephosphotransferase | CoA + apo-[acyl-carrier protein] ⇌ adenosine 3',5'-bisphosphate + holo-[acyl-carrier protein] | intracellular | 2.7.8.-, 2.7.8.7 | CK5_06700 | -